Cardiolipin Biosynthesis CL(18:3(6Z,9Z,12Z)/18:3(6Z,9Z,12Z)/20:0/20:3(5Z,8Z,11Z)) (SMP0085433, PW086451)

Organism: Caenorhabditis elegans
Category: Metabolite Pathway / Metabolic

Summary:
Cardiolipin (CL) is an important component of the inner mitochondrial membrane where it constitutes about 20% of the total lipid composition. It is essential for the optimal function of numerous enzymes that are involved in mitochondrial energy metabolism (Wikipedia). Cardiolipin biosynthesis occurs mainly in the mitochondria, but there also exists an alternative synthesis route for CDP-diacylglycerol that takes place in the endoplasmic reticulum. This second route may supplement this pathway. All membrane-localized enzymes are coloured dark green in the image. First, dihydroxyacetone phosphate (or glycerone phosphate) from glycolysis is used by the cytosolic enzyme glycerol-3-phosphate dehydrogenase [NAD(+)] to synthesize sn-glycerol 3-phosphate. Second, the mitochondrial outer membrane enzyme glycerol-3-phosphate acyltransferase esterifies an acyl-group to the sn-1 position of sn-glycerol 3-phosphate to form 1-acyl-sn-glycerol 3-phosphate (lysophosphatidic acid or LPA). Third, the enzyme 1-acyl-sn-glycerol-3-phosphate acyltransferase converts LPA into phosphatidic acid (PA or 1,2-diacyl-sn-glycerol 3-phosphate) by esterifying an acyl-group to the sn-2 position of the glycerol backbone. PA is then transferred to the inner mitochondrial membrane to continue cardiolipin synthesis. Fourth, magnesium-dependent phosphatidate cytidylyltransferase catalyzes the conversion of PA into CDP-diacylglycerol. Fifth, CDP-diacylglycerol--glycerol-3-phosphate 3-phosphatidyltransferase synthesizes phosphatidylglycerophosphate (PGP). Sixth, phosphatidylglycerophosphatase and protein-tyrosine phosphatase dephosphorylates PGP to form phosphatidylglycerol (PG). Last, cardiolipin synthase catalyzes the synthesis of cardiolipin by transferring a phosphatidyl group from a second CDP-diacylglycerol to PG.

Steps:
1. NADH + Dihydroxyacetone phosphate + Hydrogen Ion => NAD + Glycerol 3-phosphate; enzyme: Glycerol-3-phosphate dehydrogenase [NAD(+)], cytoplasmic (gpdh-2)
2. gamma-Linolenoyl-CoA + Glycerol 3-phosphate => Coenzyme A + LPA(18:3(6Z,9Z,12Z)/0:0); enzyme: Probable glycerol-3-phosphate acyltransferase, mitochondrial (acl-6)
3. LPA(18:3(6Z,9Z,12Z)/0:0) + gamma-Linolenoyl-CoA => Coenzyme A + PA(18:3(6Z,9Z,12Z)/18:3(6Z,9Z,12Z)); enzyme: Putative 1-acyl-sn-glycerol-3-phosphate acyltransferase acl-1 (acl-1)
4. Transport: PA(18:3(6Z,9Z,12Z)/18:3(6Z,9Z,12Z)) [Mitochondrial Outer Membrane] => PA(18:3(6Z,9Z,12Z)/18:3(6Z,9Z,12Z)) [Mitochondrial Inner Membrane]
5. Cytidine triphosphate + PA(18:3(6Z,9Z,12Z)/18:3(6Z,9Z,12Z)) => CDP-DG(18:3(6Z,9Z,12Z)/18:3(6Z,9Z,12Z)) + Pyrophosphate; enzyme: Phosphatidate cytidylyltransferase (cdgs-1); EC 2.7.7.41
6. CDP-DG(18:3(6Z,9Z,12Z)/18:3(6Z,9Z,12Z)) + Glycerol 3-phosphate => Cytidine monophosphate + PGP(18:3(6Z,9Z,12Z)/18:3(6Z,9Z,12Z)); enzyme: CDP-diacylglycerol--glycerol-3-phosphate 3-phosphatidyltransferase (pgs-1); EC 2.7.8.5
7. Water + PGP(18:3(6Z,9Z,12Z)/18:3(6Z,9Z,12Z)) => PG(18:3(6Z,9Z,12Z)/18:3(6Z,9Z,12Z)) + Phosphate; enzyme: Uncharacterized protein (F13D11.3)
8. PG(18:3(6Z,9Z,12Z)/18:3(6Z,9Z,12Z)) + CDP-DG(20:0/20:3(5Z,8Z,11Z)) => Cytidine monophosphate + CL(18:3(6Z,9Z,12Z)/18:3(6Z,9Z,12Z)/20:0/20:3(5Z,8Z,11Z)); enzyme: Probable cardiolipin synthase (CMP-forming) (crls-1)

Linked pathways:
Glycolysis via Dihydroxyacetone phosphate

Proteins:
Probable glycerol-3-phosphate dehydrogenase 2 (gpdh-2, P34517); Probable cardiolipin synthase (CMP-forming) (crls-1, O01916); Uncharacterized protein (F13D11.3, Q19388); CDP-diacylglycerol--glycerol-3-phosphate 3-phosphatidyltransferase (pgs-1, Q9BL79); Phosphatidate cytidylyltransferase (cdgs-1, P53439); Putative 1-acyl-sn-glycerol-3-phosphate acyltransferase acl-1 (acl-1, Q93841); Probable glycerol-3-phosphate acyltransferase, mitochondrial (acl-6, Q22949)

Metabolites:
CDP-DG(18:3(6Z,9Z,12Z)/18:3(6Z,9Z,12Z)); CDP-DG(20:0/20:3(5Z,8Z,11Z)); CL(18:3(6Z,9Z,12Z)/18:3(6Z,9Z,12Z)/20:0/20:3(5Z,8Z,11Z)); Coenzyme A; Cytidine monophosphate; Cytidine triphosphate; Dihydroxyacetone phosphate; Glycerol 3-phosphate; Hydrogen Ion; LPA(18:3(6Z,9Z,12Z)/0:0); NAD; NADH; PA(18:3(6Z,9Z,12Z)/18:3(6Z,9Z,12Z)); PG(18:3(6Z,9Z,12Z)/18:3(6Z,9Z,12Z)); PGP(18:3(6Z,9Z,12Z)/18:3(6Z,9Z,12Z)); Phosphate; Pyrophosphate; Water; gamma-Linolenoyl-CoA

References:
PMID 22409430, PMID 28978773, PMID 26121959, PMID 7906398, PMID 9851916, PMID 24449268